One subsystem of BL (cumbof/muODE), a genome-scale metabolic model of an organism or community that the file does not name: 4 reactions and 1 gene.

1. D-glucuronate aldose-ketose-isomerase, EC 5.3.1.12
   Glucuronate <=> D-Fructuronate  (cytosol)
   Genes: CP001095_1_669
   KEGG R01482; MetaNetX MNXR100468

2. D-glucuronate aldose-ketose-isomerase, EC 5.3.1.12
   beta-D-Glucuronic acid <=> D-Fructuronate  (cytosol)
   Genes: CP001095_1_669

3. D-Galacturonate aldose-ketose-isomerase, EC 5.3.1.12
   D-Galacturonate <=> D-Tagaturonate  (cytosol)
   Genes: CP001095_1_669
   KEGG R01983; MetaNetX MNXR100469

4. D-Galacturonate aldose-ketose-isomerase, EC 5.3.1.12
   galacturonate <=> D-Tagaturonate  (cytosol)
   Genes: CP001095_1_669

Subsystem: beta-D-glucuronide and D-glucuronate degradation